Adenine and Adenosine Salvage III (PW686784)

Organism: Pseudomonas stutzeri DSM 4166
Category: Metabolic
Propagated by homology from PW002072

Description
Adenosine is first incorporated into the cytosol through either a nupG or a nupC transporter. Once in the cytosol, adenosine is degraded into adenine by reacting with a water and a adenosine nucleosidase, releasing a D-ribofuranose and a adenine. The adenine then reacts with a PRPP through a adenine phosphoribosyltransferase resulting in the release of a pyrophosphate and an AMP . The AMP in turn reacts with a water molecule through a AMP nucleosidase resulting in the release of a D-ribofuranose 5-phosphate and a adenine.